One subsystem of Model Exported from COBRA Toolbox (emilpaulitz/PCM), a genome-scale metabolic model of Arabidopsis thaliana: 19 reactions and 22 genes.

reaction | equation | compartment | EC | gene rule | PMID
(S)-Malate:NADP+ oxidoreductase(oxaloacetate-decarboxylating) | Nicotinamide adenine dinucleotide phosphate + Malate → Nicotinamide adenine dinucleotide phosphate - reduced + CO2, carbon dioxide + Pyruvate | chloroplast | 1.1.1.40 | lcl_JAMSHJ010000005.1_prot_KAI5403192.1_986 or lcl_JAMSHJ010000005.1_prot_KAI5403193.1_985 | -
pyruvate:pyruvate acetaldehydetransferase (decarboxylating); | 2 Pyruvate + H+, proton → CO2, carbon dioxide + 2-Acetolactate | chloroplast | 2.2.1.6 | KIW84_015474 or KIW84_051701 or KIW84_051704 or lcl_JAMSHJ010000005.1_prot_KAI5404646.1_2439 or lcl_JAMSHJ010000005.1_prot_KAI5404649.1_2442 | -
ATP:pyruvate,phosphate phosphotransferase | Adenosine 5-triphosphate + Orthophosphate + Pyruvate → Diphosphate, Pyrophosphate + Adenosine 5-monophosphate + Phosphoenolpyruvate + H+, proton | chloroplast | 2.7.9.1 | KIW84_041071 or lcl_JAMSHJ010000004.1_prot_KAI5415889.1_1565 or lcl_JAMSHJ010000004.1_prot_KAI5415890.1_1566 or lcl_JAMSHJ010000004.1_prot_KAI5415894.1_1570 | -
acetyl adenylate:CoA acetyltransferase | Coenzyme A + Acetyl adenylate ⇌ Adenosine 5-monophosphate + [FA0705] CoA 2:0 [Acetyl coenzyme A] + 2 H+, proton | chloroplast | 6.2.1.1 | lcl_JAMSHJ010000003.1_prot_KAI5427876.1_4266 | -
acetyl-CoA:3-methyl-2-oxobutanoate C-acetyltransferase (thioester-hydrolysing, carboxymethyl-forming); | H2O, water + [FA0705] CoA 2:0 [Acetyl coenzyme A] + 3-Methyl-2-oxobutanoate → Coenzyme A + H+, proton + alpha-Isopropylmalate | chloroplast | 2.3.3.13 | KIW84_066511 or lcl_JAMSHJ010000006.1_prot_KAI5402066.1_9419 | -
oxaloacetate carboxy-lyase (pyruvate-forming) | Oxaloacetate + H+, proton → CO2, carbon dioxide + Pyruvate | chloroplast | 1.1.1.38, 1.1.1.40, 4.1.1.112 | lcl_JAMSHJ010000005.1_prot_KAI5403192.1_986 or lcl_JAMSHJ010000005.1_prot_KAI5403193.1_985 | -
ATP:pyruvate,water phosphotransferase | H2O, water + Adenosine 5-triphosphate + Pyruvate → Orthophosphate + Adenosine 5-monophosphate + Phosphoenolpyruvate + 2 H+, proton | chloroplast | 2.7.9.2 | GRMZM2G412611_T01.CDS | -
ATP:acetate adenylyltransferase | Adenosine 5-triphosphate + Acetate + 2 H+, proton ⇌ Diphosphate, Pyrophosphate + Acetyl adenylate | chloroplast | 6.2.1.1 | lcl_JAMSHJ010000003.1_prot_KAI5427876.1_4266 | -
(R)-S-Lactoylglutathione methylglyoxal-lyase (isomerizing) | (R)-S-Lactoylglutathione ⇌ Glutathione + H+, proton + Methylglyoxal | chloroplast | 4.4.1.5 | AT1G67280 | -
acetaldehyde:NAD+ oxidoreductase (CoA-acetylating) | Nicotinamide adenine dinucleotide + Coenzyme A + Acetaldehyde ⇌ Nicotinamide adenine dinucleotide - reduced + [FA0705] CoA 2:0 [Acetyl coenzyme A] + H+, proton | chloroplast | 1.2.1.10 | - | -
phosphate:oxaloacetate carboxy-lyase (adding phosphate;phosphoenolpyruvate-forming) | Orthophosphate + Oxaloacetate + H+, proton → H2O, water + CO2, carbon dioxide + Phosphoenolpyruvate | chloroplast | 4.1.1.31 | - | -
acetaldehyde:NAD+ oxidoreductase | H2O, water + Nicotinamide adenine dinucleotide + Acetaldehyde → Nicotinamide adenine dinucleotide - reduced + Acetate + 2 H+, proton | chloroplast | 1.2.1.3, 1.2.1.5 | ALDH3I1 | -
acetaldehyde:NADP+ oxidoreductase | H2O, water + Nicotinamide adenine dinucleotide phosphate + Acetaldehyde → Nicotinamide adenine dinucleotide phosphate - reduced + Acetate + 2 H+, proton | chloroplast | 1.2.1.4, 1.2.1.5 | - | -
(S)-malate hydro-lyase (fumarate-forming) | Malate ⇌ H2O, water + Fumarate | chloroplast | 4.2.1.2 | A0A178U603 | -
pyruvaldehyde:NAD+ oxidoreductase; | H2O, water + Nicotinamide adenine dinucleotide + Methylglyoxal → Nicotinamide adenine dinucleotide - reduced + Pyruvate + 2 H+, proton | chloroplast | 1.2.1.22, 1.2.1.23 | GRMZM2G060800_T02.CDS or GRMZM2G060800_T01.CDS | -
pyruvate:carbon-dioxide ligase (ADP-forming) | Adenosine 5-triphosphate + Pyruvate + Bicarbonate → Adenosine 5-diphosphate + Orthophosphate + Oxaloacetate + H+, proton | chloroplast | 6.4.1.1 | Potri.010G183200 or Potri.008G074100 | -
2-oxopropanal:NADP+ oxidoreductase | H2O, water + Nicotinamide adenine dinucleotide phosphate + Methylglyoxal → Nicotinamide adenine dinucleotide phosphate - reduced + Pyruvate + 2 H+, proton | chloroplast | 1.2.1.49 | GRMZM2G060800_T02.CDS or GRMZM2G060800_T01.CDS | -
succinate:quinone oxidoreductase | Quinone + Succinate → 2 H+, proton + Fumarate + Hydroquinone | chloroplast | 1.3.5.1 | - | -
(S)-malate:NAD+ oxidoreductase (decarboxylating) | Nicotinamide adenine dinucleotide + Malate → Nicotinamide adenine dinucleotide - reduced + CO2, carbon dioxide + Pyruvate | chloroplast | 1.1.1.38, 1.1.1.39 | - | -

Subsystem: Pyruvate metabolism